Pathway: Metabolic pathways - Crateriforma conspicua (part 3 of 7)
KEGG pathway ccop01100
Organism: Crateriforma conspicua (Prokaryotes > Bacteria > Planctomycetota > Crateriforma)
Projected from a reference pathway through KEGG orthologs, so not all of it need apply to this organism.

[Glycine cleavage system (module M00621, complete in this genome)]
(1) Glycine + Lipoylprotein <=> [Protein]-S8-aminomethyldihydrolipoyllysine + CO2 (R03425, EC 1.4.4.2). Catalysed by glycine cleavage system P protein (glycine dehydrogenase) subunit 1: gcvPA (Mal65_49740); glycine cleavage system P protein (glycine dehydrogenase) subunit 2: gcvPB (Mal65_49750).
(2) [Protein]-S8-aminomethyldihydrolipoyllysine + Tetrahydrofolate <=> Dihydrolipoylprotein + 5,10-Methylenetetrahydrofolate + Ammonia (R04125, EC 2.1.2.10). Catalysed by glycine cleavage system T protein (aminomethyltransferase): gcvT (Mal65_49720).
(3) Dihydrolipoylprotein <=> Lipoylprotein. Dihydrolipoylprotein + NAD+ <=> Lipoylprotein + NADH + H+ (R03815, EC 1.8.1.4). Catalysed by dihydrolipoyl dehydrogenase: lpdA, lpd.
(4) From the substrate of step 2: Glycine + Tetrahydrofolate <=> Ammonia + 5,10-Methylenetetrahydrofolate. Glycine + Tetrahydrofolate + NAD+ <=> 5,10-Methylenetetrahydrofolate + Ammonia + CO2 + NADH + H+ (R01221, EC 1.4.1.27). Catalysed by glycine cleavage system P protein (glycine dehydrogenase) subunit 1: gcvPA; glycine cleavage system P protein (glycine dehydrogenase) subunit 2: gcvPB; dihydrolipoyl dehydrogenase: lpdA, lpd; glycine cleavage system T protein (aminomethyltransferase): gcvT; glycine cleavage system H protein: gcvH_1 (Mal65_28440), gcvH_2 (Mal65_49730).

[Galactose degradation, Leloir pathway, galactose => alpha-D-glucose-1P (module M00632, complete in this genome)]
(1) D-Galactose <=> alpha-D-Galactose (R10619, EC 5.1.3.3). Catalysed by aldose 1-epimerase: mro_1 (Mal65_01570), mro_2 (Mal65_09290), mro_3 (Mal65_28160), mro_4 (Mal65_53110), mro_5 (Mal65_53160).
(2) alpha-D-Galactose <=> alpha-D-Galactose 1-phosphate. ATP + alpha-D-Galactose <=> ADP + alpha-D-Galactose 1-phosphate (R01092, EC 2.7.1.6). Catalysed by galactokinase: galK (Mal65_26420).
(3) alpha-D-Galactose 1-phosphate + UDP-glucose <=> UDP-alpha-D-galactose + D-Glucose 1-phosphate. UDP-glucose + alpha-D-Galactose 1-phosphate <=> D-Glucose 1-phosphate + UDP-alpha-D-galactose (R00955, EC 2.7.7.12). Catalysed by UDPglucose--hexose-1-phosphate uridylyltransferase: galT (Mal65_01130).
(4) UDP-alpha-D-galactose <=> UDP-glucose. UDP-glucose <=> UDP-alpha-D-galactose (R00291, EC 5.1.3.2). Catalysed by UDP-glucose 4-epimerase: galE_3 (Mal65_41910).

[Leucine biosynthesis, 2-oxoisovalerate => 2-oxoisocaproate (module M00432, complete in this genome)]
(1) 3-Methyl-2-oxobutanoic acid + Acetyl-CoA <=> alpha-Isopropylmalate. alpha-Isopropylmalate + CoA <=> Acetyl-CoA + 3-Methyl-2-oxobutanoic acid + H2O (R01213, EC 2.3.3.13). Catalysed by 2-isopropylmalate synthase: leuA_2 (Mal65_29960), leuA_3 (Mal65_48800).
(2) alpha-Isopropylmalate => (2R,3S)-3-Isopropylmalate. alpha-Isopropylmalate <=> 2-Isopropylmaleate + H2O (R03968, EC 4.2.1.33). Catalysed by 3-isopropylmalate/(R)-2-methylmalate dehydratase large subunit: leuC (Mal65_09120); 3-isopropylmalate/(R)-2-methylmalate dehydratase small subunit: leuD1 (Mal65_09110). Then: (2R,3S)-3-Isopropylmalate <=> 2-Isopropylmaleate + H2O (R04001, EC 4.2.1.33). Catalysed by 3-isopropylmalate/(R)-2-methylmalate dehydratase large subunit: leuC; 3-isopropylmalate/(R)-2-methylmalate dehydratase small subunit: leuD1.
(3) (2R,3S)-3-Isopropylmalate <=> 4-Methyl-2-oxopentanoate. (2R,3S)-3-Isopropylmalate + NAD+ <=> (2S)-2-Isopropyl-3-oxosuccinate + NADH + H+ (R04426, EC 1.1.1.85). Catalysed by 3-isopropylmalate dehydrogenase: leuB_1 (Mal65_01240), leuB_2 (Mal65_36830). Then: 4-Methyl-2-oxopentanoate + CO2 <=> (2S)-2-Isopropyl-3-oxosuccinate (R01652). Non-enzymatic.

[Fatty acid biosynthesis, initiation (module M00082, complete in this genome)]
(1) Acetyl-CoA <=> Malonyl-CoA. ATP + Acetyl-CoA + HCO3- <=> ADP + Orthophosphate + Malonyl-CoA (R00742, EC 6.4.1.2). Catalysed by acetyl-CoA carboxylase, biotin carboxylase subunit: accC (Mal65_36950); acetyl-CoA carboxylase carboxyl transferase subunit alpha: accA (Mal65_46520); acetyl-CoA carboxylase carboxyl transferase subunit beta: accD (Mal65_12570); acetyl-CoA carboxylase biotin carboxyl carrier protein: accB (Mal65_36960).
(2) Malonyl-CoA <=> Malonyl-[acyl-carrier protein]. Malonyl-CoA + Acyl-carrier protein <=> CoA + Malonyl-[acyl-carrier protein] (R01626, EC 2.3.1.39). Catalysed by [acyl-carrier-protein] S-malonyltransferase: fabD (Mal65_44300).
(3) From the substrate of step 1: Acetyl-CoA <=> Acetyl-[acyl-carrier protein]. Reaction R01624. No gene is listed for this step.
(4) Acetyl-[acyl-carrier protein] + Malonyl-[acyl-carrier protein] <=> Acetoacetyl-[acp]. Reaction R04355 (fabF_1, fabF_3, fabF_4, fabF_5), as in step 1 of module M00083.
- Alternative to steps 3-4: Acetyl-CoA + Malonyl-[acyl-carrier protein] <=> Acetoacetyl-[acp]. Acetyl-CoA + Malonyl-[acyl-carrier protein] <=> Acetoacetyl-[acp] + CoA + CO2 (R10707, EC 2.3.1.180). Catalysed by 3-oxoacyl-[acyl-carrier-protein] synthase III: fabH_1 (Mal65_19450), fabH_3 (Mal65_33940).

[Pyruvate oxidation, pyruvate => acetyl-CoA (module M00307, complete in this genome)]
(1) Pyruvate + Thiamin diphosphate => 2-(alpha-Hydroxyethyl)thiamine diphosphate. Pyruvate + Thiamin diphosphate <=> 2-(alpha-Hydroxyethyl)thiamine diphosphate + CO2 (R00014, EC 1.2.4.1, 2.2.1.6). Catalysed by pyruvate dehydrogenase E1 component: aceE (Mal65_25450); acetolactate synthase I/II/III large subunit: ilvG; acetolactate synthase I/III small subunit: ilvH.
(2) 2-(alpha-Hydroxyethyl)thiamine diphosphate + Enzyme N6-(lipoyl)lysine <=> [Dihydrolipoyllysine-residue acetyltransferase] S-acetyldihydrolipoyllysine + Thiamin diphosphate (R03270, EC 1.2.4.1). Catalysed by pyruvate dehydrogenase E1 component: aceE.
(3) [Dihydrolipoyllysine-residue acetyltransferase] S-acetyldihydrolipoyllysine => Acetyl-CoA + Enzyme N6-(dihydrolipoyl)lysine. Acetyl-CoA + Enzyme N6-(dihydrolipoyl)lysine <=> CoA + [Dihydrolipoyllysine-residue acetyltransferase] S-acetyldihydrolipoyllysine (R02569, EC 2.3.1.12). Catalysed by pyruvate dehydrogenase E2 component (dihydrolipoyllysine-residue acetyltransferase): pdhC (Mal65_25440).
- Alternative to steps 1-3: Pyruvate <=> Acetyl-CoA. Pyruvate + CoA + NAD+ <=> Acetyl-CoA + CO2 + NADH + H+ (R00209, EC 1.2.1.104). Catalysed by pyruvate dehydrogenase E1 component: aceE; dihydrolipoyl dehydrogenase: lpdA, lpd; pyruvate dehydrogenase E2 component (dihydrolipoyllysine-residue acetyltransferase): pdhC. Alternatively: 2 Reduced ferredoxin + Acetyl-CoA + CO2 + 2 H+ <=> 2 Oxidized ferredoxin + Pyruvate + CoA (R01196, EC 1.2.7.1, 1.2.7.11). Catalysed by 2-oxoglutarate/2-oxoacid ferredoxin oxidoreductase subunit alpha: korA; 2-oxoglutarate/2-oxoacid ferredoxin oxidoreductase subunit beta: korB; pyruvate-ferredoxin/flavodoxin oxidoreductase: nifJ_1 (Mal65_03940), nifJ_2 (Mal65_28770). Alternatively: Pyruvate + CoA + Oxidized flavodoxin <=> Acetyl-CoA + CO2 + Reduced flavodoxin (R10866, EC 1.2.8.1). Catalysed by pyruvate-ferredoxin/flavodoxin oxidoreductase: nifJ_1, nifJ_2.
(4) Enzyme N6-(dihydrolipoyl)lysine <=> Enzyme N6-(lipoyl)lysine. Reaction R07618 (lpdA, lpd), as in step 6 of module M00009.

[Glycogen biosynthesis, glucose-1P => glycogen/starch (module M00854, complete in this genome)]
(1) D-Glucose 1-phosphate <=> UDP-glucose. UTP + D-Glucose 1-phosphate <=> Diphosphate + UDP-glucose (R00289, EC 2.7.7.9). Catalysed by UTP--glucose-1-phosphate uridylyltransferase: gtaB (Mal65_07220).
(2) UDP-glucose <=> Amylose. Reaction R00292. No gene is listed for this step.
(3) From the substrate of step 1: D-Glucose 1-phosphate <=> ADP-glucose. ATP + D-Glucose 1-phosphate <=> Diphosphate + ADP-glucose (R00948, EC 2.7.7.27). Catalysed by glucose-1-phosphate adenylyltransferase: glgC_1 (Mal65_03110), glgC_2 (Mal65_12710).
(4) ADP-glucose <=> Amylose. ADP-glucose + Amylose <=> ADP + Amylose (R02421, EC 2.4.1.21). Catalysed by starch synthase: glgA_1 (Mal65_01120).
(5) Amylose <=> Starch (R02110, EC 2.4.1.18). Catalysed by 1,4-alpha-glucan branching enzyme: glgB_1 (Mal65_14700), glgB_2 (Mal65_24100).

[Phenylalanine biosynthesis, chorismate => phenylpyruvate => phenylalanine (module M00024, complete in this genome)]
(1) Chorismate <=> Prephenate (R01715, EC 5.4.99.5). Catalysed by chorismate mutase: aroH (Mal65_06560); chorismate mutase / prephenate dehydratase: pheA (Mal65_20840).
(2) Prephenate <=> Phenylpyruvate. Prephenate <=> Phenylpyruvate + H2O + CO2 (R01373, EC 4.2.1.51). Catalysed by chorismate mutase / prephenate dehydratase: pheA.
(3) Phenylpyruvate <=> L-Phenylalanine. L-Phenylalanine + 2-Oxoglutarate <=> Phenylpyruvate + L-Glutamate (R00694, EC 2.6.1.1, 2.6.1.57, 2.6.1.9). Catalysed by aspartate aminotransferase: Mal65_26450; histidinol-phosphate aminotransferase: hisC; aromatic-amino-acid transaminase: aspC (Mal65_18060).

[Proline biosynthesis, glutamate => proline (module M00015, complete in this genome)]
(1) L-Glutamate <=> L-Glutamyl 5-phosphate. ATP + L-Glutamate <=> ADP + L-Glutamyl 5-phosphate (R00239, EC 2.7.2.11). Catalysed by glutamate 5-kinase: proB (Mal65_08770).
(2) L-Glutamyl 5-phosphate <=> L-Glutamate 5-semialdehyde. L-Glutamate 5-semialdehyde + Orthophosphate + NADP+ <=> L-Glutamyl 5-phosphate + NADPH + H+ (R03313, EC 1.2.1.41). Catalysed by glutamate-5-semialdehyde dehydrogenase: proA (Mal65_10260).
(3) L-Glutamate 5-semialdehyde <=> (S)-1-Pyrroline-5-carboxylate. L-Glutamate 5-semialdehyde <=> (S)-1-Pyrroline-5-carboxylate + H2O (R03314). Non-enzymatic.
(4) (S)-1-Pyrroline-5-carboxylate <=> L-Proline. L-Proline + NADP+ <=> (S)-1-Pyrroline-5-carboxylate + NADPH + H+ (R01251, EC 1.5.1.2). Catalysed by pyrroline-5-carboxylate reductase: proC (Mal65_20680).

[Phosphatidylcholine (PC) biosynthesis, PE => PC (module M00091, complete in this genome)]
(1) Phosphatidylethanolamine <=> Phosphatidyl-N-methylethanolamine. S-Adenosyl-L-methionine + Phosphatidylethanolamine <=> S-Adenosyl-L-homocysteine + Phosphatidyl-N-methylethanolamine (R02056, EC 2.1.1.17). Catalysed by phosphatidylethanolamine/phosphatidyl-N-methylethanolamine N-methyltransferase: Mal65_03870, ycgJ (Mal65_39050).
(2) Phosphatidyl-N-methylethanolamine <=> Phosphatidyl-N-dimethylethanolamine. S-Adenosyl-L-methionine + Phosphatidyl-N-methylethanolamine <=> S-Adenosyl-L-homocysteine + Phosphatidyl-N-dimethylethanolamine (R03424, EC 2.1.1.71). Catalysed by phosphatidylethanolamine/phosphatidyl-N-methylethanolamine N-methyltransferase: Mal65_03870, ycgJ.
(3) Phosphatidyl-N-dimethylethanolamine <=> Phosphatidylcholine. S-Adenosyl-L-methionine + Phosphatidyl-N-dimethylethanolamine <=> S-Adenosyl-L-homocysteine + Phosphatidylcholine (R01320, EC 2.1.1.71). Catalysed by phosphatidylethanolamine/phosphatidyl-N-methylethanolamine N-methyltransferase: Mal65_03870, ycgJ.

[Phosphatidylethanolamine (PE) biosynthesis, PA => PS => PE (module M00093, complete in this genome)]
(1) Phosphatidate <=> CDP-diacylglycerol. CTP + Phosphatidate <=> Diphosphate + CDP-diacylglycerol (R01799, EC 2.7.7.41). Catalysed by phosphatidate cytidylyltransferase: cdsA_1 (Mal65_32680), cdsA_2 (Mal65_36820).
(2) CDP-diacylglycerol <=> Phosphatidylserine. CDP-diacylglycerol + L-Serine <=> CMP + Phosphatidylserine (R01800, EC 2.7.8.8). Catalysed by CDP-diacylglycerol---serine O-phosphatidyltransferase: Mal65_39030.
(3) Phosphatidylserine <=> Phosphatidylethanolamine. Phosphatidylserine <=> Phosphatidylethanolamine + CO2 (R02055, EC 4.1.1.65). Catalysed by phosphatidylserine decarboxylase: Mal65_39020.

[Arginine biosynthesis, ornithine => arginine (module M00844, complete in this genome)]
(1) Carbamoyl phosphate + L-Ornithine <=> L-Citrulline. Carbamoyl phosphate + L-Ornithine <=> Orthophosphate + L-Citrulline (R01398, EC 2.1.3.3). Catalysed by ornithine carbamoyltransferase: argF (Mal65_20710).
(2) L-Citrulline + L-Aspartate <=> N-(L-Arginino)succinate. ATP + L-Citrulline + L-Aspartate <=> AMP + Diphosphate + N-(L-Arginino)succinate (R01954, EC 6.3.4.5). Catalysed by argininosuccinate synthase: argG (Mal65_46550).
(3) N-(L-Arginino)succinate <=> L-Arginine + Fumarate. N-(L-Arginino)succinate <=> Fumarate + L-Arginine (R01086, EC 4.3.2.1). Catalysed by argininosuccinate lyase: Mal65_53020.

[GDP-Man biosynthesis, Fru-6P => GDP-Man (module M01000, complete in this genome)]
(1) D-Fructose 6-phosphate <=> D-Mannose 6-phosphate. D-Mannose 6-phosphate <=> D-Fructose 6-phosphate (R00772, EC 5.3.1.8). Catalysed by mannose-6-phosphate isomerase: gmuF (Mal65_41060).
(2) D-Mannose 6-phosphate <=> D-Mannose 1-phosphate (R01818, EC 5.4.2.8). Catalysed by phosphomannomutase: glmM (Mal65_30140).
(3) D-Mannose 1-phosphate <=> GDP-mannose. GTP + D-Mannose 1-phosphate <=> Diphosphate + GDP-mannose (R00885, EC 2.7.7.13). Catalysed by mannose-1-phosphate guanylyltransferase: manC (Mal65_20890).

[Cysteine biosynthesis, serine => cysteine (module M00021, complete in this genome)]
(1) L-Serine <=> O-Acetyl-L-serine. L-Serine + Acetyl-CoA <=> O-Acetyl-L-serine + CoA (R00586, EC 2.3.1.30). Catalysed by serine O-acetyltransferase: cysE (Mal65_03640).
(2) O-Acetyl-L-serine + Hydrogen sulfide <=> L-Cysteine. O-Acetyl-L-serine + Hydrogen sulfide <=> L-Cysteine + Acetate (R00897, EC 2.5.1.47). Catalysed by cysteine synthase: cysK1 (Mal65_28120).

[Phosphate acetyltransferase-acetate kinase pathway, acetyl-CoA => acetate (module M00579, complete in this genome)]
(1) Acetyl-CoA <=> Acetyl phosphate. Acetyl-CoA + Orthophosphate <=> CoA + Acetyl phosphate (R00230, EC 2.3.1.8). Catalysed by phosphate acetyltransferase: pta_1 (Mal65_00140); putative phosphotransacetylase: pduL (Mal65_04920).
(2) Acetyl phosphate <=> Acetate. ATP + Acetate <=> ADP + Acetyl phosphate (R00315, EC 2.7.2.1). Catalysed by acetate kinase: ackA_1 (Mal65_00150), ackA_2 (Mal65_04950).

[Proline degradation, proline => glutamate (module M00970, complete in this genome)]
(1) L-Proline <=> (S)-1-Pyrroline-5-carboxylate. L-Proline + Quinone <=> (S)-1-Pyrroline-5-carboxylate + Hydroquinone (R01253, EC 1.5.5.2). Catalysed by RHH-type transcriptional regulator, proline utilization regulon repressor / proline dehydrogenase / delta 1-pyrroline-5-carboxylate dehydrogenase: putA (Mal65_36680).
(2) (S)-1-Pyrroline-5-carboxylate <=> L-Glutamate 5-semialdehyde. L-Glutamate 5-semialdehyde <=> (S)-1-Pyrroline-5-carboxylate + H2O (R03314). Non-enzymatic.
(3) L-Glutamate 5-semialdehyde <=> L-Glutamate. L-Glutamate 5-semialdehyde + NADP+ + H2O <=> L-Glutamate + NADPH + H+ (R13148, EC 1.2.1.88). Catalysed by RHH-type transcriptional regulator, proline utilization regulon repressor / proline dehydrogenase / delta 1-pyrroline-5-carboxylate dehydrogenase: putA.

[GDP-L-Fuc biosynthesis, GDP-Man => GDP-L-Fuc (module M01016, complete in this genome)]
(1) GDP-mannose <=> GDP-4-dehydro-6-deoxy-D-mannose. GDP-mannose <=> GDP-4-dehydro-6-deoxy-D-mannose + H2O (R00888, EC 4.2.1.47). Catalysed by GDPmannose 4,6-dehydratase: gmd_1 (Mal65_23120), gmd_2 (Mal65_28350).
(2) GDP-4-dehydro-6-deoxy-D-mannose <=> GDP-L-fucose. GDP-L-fucose + NADP+ <=> GDP-4-dehydro-6-deoxy-D-mannose + NADPH + H+ (R05692, EC 1.1.1.271). Catalysed by GDP-L-fucose synthase: fcl (Mal65_23110).

[UDP-GlcA/GalA biosynthesis, UDP-Glc => UDP-GlcA => UDP-GalA (module M00999, complete in this genome)]
(1) UDP-glucose <=> UDP-glucuronate. UDP-glucose + H2O + 2 NAD+ <=> UDP-glucuronate + 2 NADH + 2 H+ (R00286, EC 1.1.1.22). Catalysed by UDPglucose 6-dehydrogenase: tuaD (Mal65_01090).
(2) UDP-glucuronate <=> UDP-D-galacturonate (R01385, EC 5.1.3.6). Catalysed by UDP-glucuronate 4-epimerase: rfbB_1 (Mal65_21780), Mal65_43030.

[Reductive citrate cycle (Arnon-Buchanan cycle) (module M00173, partly present)]
(1) Acetyl-CoA <=> Pyruvate. Reaction R01196 (korA, korB, nifJ_1, nifJ_2), as in the alternative to steps 1-3 of module M00307. Alternatively: Reaction R10866 (nifJ_1, nifJ_2), as in the alternative to steps 1-3 of module M00307.
(2) Pyruvate <=> Phosphoenolpyruvate. ATP + Pyruvate + Orthophosphate <=> AMP + Phosphoenolpyruvate + Diphosphate (R00206, EC 2.7.9.1). Catalysed by pyruvate, orthophosphate dikinase: ppdK (Mal65_38540).
(3) Phosphoenolpyruvate <=> Oxaloacetate. Reaction R00345. No gene is listed for this step.
- Alternative to steps 2-3: Pyruvate <=> Oxaloacetate. ATP + Pyruvate + HCO3- <=> ADP + Orthophosphate + Oxaloacetate (R00344, EC 6.4.1.1). Catalysed by pyruvate carboxylase: cfiB (Mal65_17910).
(4) Oxaloacetate <=> (S)-Malate. Reaction R00342 (mdh_2), as in step 10 of module M00009.
(5) (S)-Malate <=> Fumarate. Reaction R01082 (fumC), as in step 9 of module M00009.
(6) Fumarate <=> Succinate. Reaction R02164 (frdA, frdB, sdhC), as in step 8 of module M00009.
(7) Succinate <=> Succinyl-CoA. Reaction R00405 (sucD_2, sucC), as in step 7 of module M00009.
(8) Succinyl-CoA <=> 2-Oxoglutarate. Reaction R01197 (korA, korB), as in the alternative to steps 4-5 of module M00009.
(9) 2-Oxoglutarate <=> Isocitrate. Reaction R00267 (icd), as in step 3 of module M00009.
(10) Isocitrate <=> cis-Aconitate. Reaction R01900 (citB), as in step 2 of module M00009.
(11) cis-Aconitate <=> Citrate. Reaction R01325 (citB), as in step 2 of module M00009.
(12) Citrate <=> (3S)-Citryl-CoA. Reaction R01322. No gene is listed for this step.
(13) (3S)-Citryl-CoA <=> Oxaloacetate + Acetyl-CoA. Reaction R00354. No gene is listed for this step.

[Tetrahydrofolate biosynthesis, GTP => THF (module M00126, partly present)]
(1) GTP <=> Formamidopyrimidine nucleoside triphosphate. Reaction R00428 (folE), as in step 1 of module M00988.
(2) Formamidopyrimidine nucleoside triphosphate <=> 2,5-Diaminopyrimidine nucleoside triphosphate. Reaction R05046 (folE), as in step 2 of module M00988.
(3) 2,5-Diaminopyrimidine nucleoside triphosphate <=> 2,5-Diamino-6-(5'-triphosphoryl-3',4'-trihydroxy-2'-oxopentyl)-amino-4-oxopyrimidine. Reaction R05048 (folE), as in step 3 of module M00988.
(4) 2,5-Diamino-6-(5'-triphosphoryl-3',4'-trihydroxy-2'-oxopentyl)-amino-4-oxopyrimidine <=> 7,8-Dihydroneopterin 3'-triphosphate. Reaction R04639 (folE), as in step 4 of module M00988.
(5) 7,8-Dihydroneopterin 3'-triphosphate <=> Dihydroneopterin phosphate. Reaction R04638. No gene is listed for this step.
(6) Dihydroneopterin phosphate <=> 7,8-Dihydroneopterin. Reaction R04621. No gene is listed for this step.
- Alternative to steps 5-6: 7,8-Dihydroneopterin 3'-triphosphate <=> 7,8-Dihydroneopterin. 7,8-Dihydroneopterin 3'-triphosphate + 3 H2O <=> 7,8-Dihydroneopterin + 3 Orthophosphate (R04620, EC 3.1.3.1). Catalysed by alkaline phosphatase D: phoD (Mal65_37430).
(7) 7,8-Dihydroneopterin <=> 6-(Hydroxymethyl)-7,8-dihydropterin. Reaction R03504. No gene is listed for this step.
(8) 6-(Hydroxymethyl)-7,8-dihydropterin <=> 6-Hydroxymethyl-7,8-dihydropterin diphosphate. ATP + 6-(Hydroxymethyl)-7,8-dihydropterin <=> AMP + 6-Hydroxymethyl-7,8-dihydropterin diphosphate (R03503, EC 2.7.6.3). Catalysed by 2-amino-4-hydroxy-6-hydroxymethyldihydropteridine diphosphokinase: folK (Mal65_08400).
(9) From the product of step 7: 6-(Hydroxymethyl)-7,8-dihydropterin <=> Dihydropteroate. 6-(Hydroxymethyl)-7,8-dihydropterin + 4-Aminobenzoate <=> Dihydropteroate + H2O (R03066, EC 2.5.1.15). Catalysed by dihydropteroate synthase: folP (Mal65_50180).
(10) From the product of step 8: 6-Hydroxymethyl-7,8-dihydropterin diphosphate <=> Dihydropteroate. 6-Hydroxymethyl-7,8-dihydropterin diphosphate + 4-Aminobenzoate <=> Diphosphate + Dihydropteroate (R03067, EC 2.5.1.15). Catalysed by dihydropteroate synthase: folP.
(11) Dihydropteroate <=> Dihydrofolate. ATP + Dihydropteroate + L-Glutamate <=> ADP + Orthophosphate + Dihydrofolate (R02237, EC 6.3.2.12, 6.3.2.17). Catalysed by dihydrofolate synthase / folylpolyglutamate synthase: Mal65_08680.
(12) Dihydrofolate <=> Tetrahydrofolate. Tetrahydrofolate + NAD+ <=> Dihydrofolate + NADH + H+ (R00936, EC 1.5.1.3). Catalysed by dihydrofolate reductase: dhfrIII (Mal65_40760). Alternatively: Tetrahydrofolate + NADP+ <=> Dihydrofolate + NADPH + H+ (R00939, EC 1.5.1.3). Catalysed by dihydrofolate reductase: dhfrIII.

[KDO2-lipid A biosynthesis, Raetz pathway, LpxL-LpxM type (module M00060, partly present)]
(1) UDP-N-acetyl-alpha-D-glucosamine <=> UDP-3-O-(3-hydroxytetradecanoyl)-N-acetylglucosamine. (3R)-3-Hydroxytetradecanoyl-[acyl-carrier protein] + UDP-N-acetyl-alpha-D-glucosamine <=> Acyl-carrier protein + UDP-3-O-(3-hydroxytetradecanoyl)-N-acetylglucosamine (R04567, EC 2.3.1.129). Catalysed by UDP-N-acetylglucosamine acyltransferase: lpxA (Mal65_22830).
(2) UDP-3-O-(3-hydroxytetradecanoyl)-N-acetylglucosamine <=> UDP-3-O-(3-hydroxytetradecanoyl)-D-glucosamine. UDP-3-O-(3-hydroxytetradecanoyl)-N-acetylglucosamine + H2O <=> UDP-3-O-(3-hydroxytetradecanoyl)-D-glucosamine + Acetate (R04587, EC 3.5.1.108). Catalysed by UDP-3-O-[3-hydroxymyristoyl] N-acetylglucosamine deacetylase: lpxC (Mal65_22840).
(3) UDP-3-O-(3-hydroxytetradecanoyl)-D-glucosamine <=> UDP-2,3-bis(3-hydroxytetradecanoyl)glucosamine. UDP-3-O-(3-hydroxytetradecanoyl)-D-glucosamine + (3R)-3-Hydroxytetradecanoyl-[acyl-carrier protein] <=> UDP-2,3-bis(3-hydroxytetradecanoyl)glucosamine + Acyl-carrier protein (R04550, EC 2.3.1.191). Catalysed by UDP-3-O-[3-hydroxymyristoyl] glucosamine N-acyltransferase: lpxD (Mal65_06450).
(4) UDP-2,3-bis(3-hydroxytetradecanoyl)glucosamine <=> Lipid X. UDP-2,3-bis(3-hydroxytetradecanoyl)glucosamine + H2O <=> UMP + Lipid X (R04549, EC 3.6.1.54). Catalysed by UDP-2,3-diacylglucosamine hydrolase: Mal65_06460.
(5) UDP-2,3-bis(3-hydroxytetradecanoyl)glucosamine + Lipid X <=> Lipid A disaccharide. UDP-2,3-bis(3-hydroxytetradecanoyl)glucosamine + Lipid X <=> UDP + Lipid A disaccharide (R04606, EC 2.4.1.182). Catalysed by lipid-A-disaccharide synthase: Mal65_05680.
(6) Lipid A disaccharide <=> 2,3,2'3'-Tetrakis(3-hydroxytetradecanoyl)-D-glucosaminyl-1,6-beta-D-glucosamine 1,4'-bisphosphate. ATP + Lipid A disaccharide <=> ADP + 2,3,2'3'-Tetrakis(3-hydroxytetradecanoyl)-D-glucosaminyl-1,6-beta-D-glucosamine 1,4'-bisphosphate (R04657, EC 2.7.1.130). Catalysed by tetraacyldisaccharide 4'-kinase: lpxK (Mal65_50430).
(7) 2,3,2'3'-Tetrakis(3-hydroxytetradecanoyl)-D-glucosaminyl-1,6-beta-D-glucosamine 1,4'-bisphosphate <=> 3-Deoxy-D-manno-octulosonyl-lipid IV(A). 2,3,2'3'-Tetrakis(3-hydroxytetradecanoyl)-D-glucosaminyl-1,6-beta-D-glucosamine 1,4'-bisphosphate + CMP-3-deoxy-D-manno-octulosonate <=> 3-Deoxy-D-manno-octulosonyl-lipid IV(A) + CMP (R04658, EC 2.4.99.12). Catalysed by 3-deoxy-D-manno-octulosonic-acid transferase: waaA (Mal65_06220).
(8) 3-Deoxy-D-manno-octulosonyl-lipid IV(A) <=> KDO2-lipid IVA. 3-Deoxy-D-manno-octulosonyl-lipid IV(A) + CMP-3-deoxy-D-manno-octulosonate <=> KDO2-lipid IVA + CMP (R05074, EC 2.4.99.13). Catalysed by 3-deoxy-D-manno-octulosonic-acid transferase: waaA.
(9) KDO2-lipid IVA <=> Lauroyl-KDO2-lipid IV(A). Dodecanoyl-[acyl-carrier protein] + KDO2-lipid IVA <=> Lauroyl-KDO2-lipid IV(A) + Acyl-carrier protein (R05146, EC 2.3.1.241). Catalysed by Kdo2-lipid IVA lauroyltransferase/acyltransferase: htrB (Mal65_44790).
(10) Lauroyl-KDO2-lipid IV(A) <=> KDO2-lipid A. Reaction R05075. No gene is listed for this step.

[Heme biosynthesis, plants and bacteria, glutamate => heme (module M00121, partly present)]
(1) L-Glutamate <=> L-Glutamyl-tRNA(Glu). tRNA(Glu) + L-Glutamate + ATP <=> L-Glutamyl-tRNA(Glu) + Diphosphate + AMP (R05578, EC 6.1.1.17). Catalysed by glutamyl-tRNA synthetase: gltX1_1 (Mal65_26340), gltX_2 (Mal65_40390).
(2) L-Glutamyl-tRNA(Glu) <=> (S)-4-Amino-5-oxopentanoate. Reaction R04109 (hemA), as in step 1 of module M00926.
(3) (S)-4-Amino-5-oxopentanoate <=> 5-Aminolevulinate. Reaction R02272 (hemL_2, hemL_3), as in step 2 of module M00926.
(4) 5-Aminolevulinate <=> Porphobilinogen. Reaction R00036 (hemB), as in step 3 of module M00926.
(5) Porphobilinogen <=> Hydroxymethylbilane. Reaction R00084 (hemC), as in step 4 of module M00926.
(6) Hydroxymethylbilane <=> Uroporphyrinogen III. Reaction R03165 (nasF), as in step 5 of module M00926.
(7) Uroporphyrinogen III <=> Coproporphyrinogen III. Reaction R03197 (hemE_2, hemE_3), as in step 6 of module M00926.
(8) Coproporphyrinogen III <=> Protoporphyrinogen IX. Reaction R03220 or R06895. No gene is listed for this step.
(9) Protoporphyrinogen IX <=> Protoporphyrin. Protoporphyrinogen IX + 3 Oxygen <=> Protoporphyrin + 3 Hydrogen peroxide (R03222, EC 1.3.3.4). Catalysed by protoporphyrinogen/coproporphyrinogen III oxidase: hemY_2, hemY_3.
(10) Protoporphyrin <=> Heme. Protoporphyrin + Fe2+ <=> Heme + 2 H+ (R00310, EC 4.98.1.1). Catalysed by protoporphyrin/coproporphyrin ferrochelatase: hemH.

[Riboflavin biosynthesis, plants and bacteria, GTP => riboflavin/FMN/FAD (module M00125, partly present)]
(1) GTP <=> 2,5-Diamino-6-(5-phospho-D-ribosylamino)pyrimidin-4(3H)-one. GTP + 4 H2O <=> Formate + 2,5-Diamino-6-(5-phospho-D-ribosylamino)pyrimidin-4(3H)-one + 2 Orthophosphate (R00425, EC 3.5.4.25). Catalysed by 3,4-dihydroxy 2-butanone 4-phosphate synthase / GTP cyclohydrolase II: ribBA (Mal65_00090).
(2) 2,5-Diamino-6-(5-phospho-D-ribosylamino)pyrimidin-4(3H)-one <=> 5-Amino-6-(5'-phosphoribosylamino)uracil. 2,5-Diamino-6-(5-phospho-D-ribosylamino)pyrimidin-4(3H)-one + H2O <=> 5-Amino-6-(5'-phosphoribosylamino)uracil + Ammonia (R03459, EC 3.5.4.26). Catalysed by diaminohydroxyphosphoribosylaminopyrimidine deaminase / 5-amino-6-(5-phosphoribosylamino)uracil reductase: ribD (Mal65_38200).
(3) 5-Amino-6-(5'-phosphoribosylamino)uracil <=> 5-Amino-6-(5'-phospho-D-ribitylamino)uracil. 5-Amino-6-(5'-phospho-D-ribitylamino)uracil + NADP+ <=> 5-Amino-6-(5'-phosphoribosylamino)uracil + NADPH + H+ (R03458, EC 1.1.1.193). Catalysed by diaminohydroxyphosphoribosylaminopyrimidine deaminase / 5-amino-6-(5-phosphoribosylamino)uracil reductase: ribD.
(4) 5-Amino-6-(5'-phospho-D-ribitylamino)uracil <=> 5-Amino-6-(1-D-ribitylamino)uracil. Reaction R07280. No gene is listed for this step.
(5) New starting compound: D-Ribulose 5-phosphate <=> L-3,4-Dihydroxybutan-2-one 4-phosphate. D-Ribulose 5-phosphate <=> L-3,4-Dihydroxybutan-2-one 4-phosphate + Formate (R07281, EC 4.1.99.12). Catalysed by 3,4-dihydroxy 2-butanone 4-phosphate synthase / GTP cyclohydrolase II: ribBA.
(6) 5-Amino-6-(1-D-ribitylamino)uracil + L-3,4-Dihydroxybutan-2-one 4-phosphate <=> 6,7-Dimethyl-8-(D-ribityl)lumazine. 5-Amino-6-(1-D-ribitylamino)uracil + L-3,4-Dihydroxybutan-2-one 4-phosphate <=> 6,7-Dimethyl-8-(D-ribityl)lumazine + 2 H2O + Orthophosphate (R04457, EC 2.5.1.78). Catalysed by 6,7-dimethyl-8-ribityllumazine synthase: ribH (Mal65_32400).
(7) 6,7-Dimethyl-8-(D-ribityl)lumazine <=> Riboflavin. 2 6,7-Dimethyl-8-(D-ribityl)lumazine <=> Riboflavin + 5-Amino-6-(1-D-ribitylamino)uracil (R00066, EC 2.5.1.9). Catalysed by riboflavin synthase: ribE (Mal65_22400).
(8) Riboflavin <=> FMN. ATP + Riboflavin <=> ADP + FMN (R00549, EC 2.7.1.26). Catalysed by riboflavin kinase / FMN adenylyltransferase: ribF (Mal65_46580).
(9) FMN <=> FAD. ATP + FMN <=> Diphosphate + FAD (R00161, EC 2.7.7.2). Catalysed by riboflavin kinase / FMN adenylyltransferase: ribF.

[Deoxyribonucleotide biosynthesis, ADP/GDP/CDP/UDP => dATP/dGTP/dCTP/dUTP (module M00053, partly present)]
(1) ADP <=> dADP. dADP + Thioredoxin disulfide + H2O <=> Thioredoxin + ADP (R02017, EC 1.17.4.1). Catalysed by ribonucleoside-diphosphate reductase alpha chain: nrdJ (Mal65_19310).
(2) dADP <=> dATP. ATP + dADP <=> ADP + dATP (R01137, EC 2.7.4.6). Catalysed by nucleoside-diphosphate kinase: ndk.
(3) New starting compound: GDP <=> dGDP. dGDP + Thioredoxin disulfide + H2O <=> GDP + Thioredoxin (R02019, EC 1.17.4.1). Catalysed by ribonucleoside-diphosphate reductase alpha chain: nrdJ.
(4) dGDP <=> dGTP. ATP + dGDP <=> ADP + dGTP (R01857, EC 2.7.4.6). Catalysed by nucleoside-diphosphate kinase: ndk.
(5) New starting compound: CDP <=> dCDP. dCDP + Thioredoxin disulfide + H2O <=> Thioredoxin + CDP (R02024, EC 1.17.4.1). Catalysed by ribonucleoside-diphosphate reductase alpha chain: nrdJ.
(6) dCDP <=> dCTP. ATP + dCDP <=> ADP + dCTP (R02326, EC 2.7.4.6). Catalysed by nucleoside-diphosphate kinase: ndk.
(7) New starting compound: UDP <=> dUDP. dUDP + Thioredoxin disulfide + H2O <=> Thioredoxin + UDP (R02018, EC 1.17.4.1). Catalysed by ribonucleoside-diphosphate reductase alpha chain: nrdJ.
(8) dUDP <=> dUTP. ATP + dUDP <=> ADP + dUTP (R02331, EC 2.7.4.6). Catalysed by nucleoside-diphosphate kinase: ndk.

[C5 isoprenoid biosynthesis, non-mevalonate pathway (module M00096, partly present)]
(1) D-Glyceraldehyde 3-phosphate + Pyruvate <=> 1-Deoxy-D-xylulose 5-phosphate. Pyruvate + D-Glyceraldehyde 3-phosphate <=> 1-Deoxy-D-xylulose 5-phosphate + CO2 (R05636, EC 2.2.1.7). Catalysed by 1-deoxy-D-xylulose-5-phosphate synthase: dxs (Mal65_29020).
(2) 1-Deoxy-D-xylulose 5-phosphate <=> 2-C-Methyl-D-erythritol 4-phosphate. 2-C-Methyl-D-erythritol 4-phosphate + NADP+ <=> 1-Deoxy-D-xylulose 5-phosphate + NADPH + H+ (R05688, EC 1.1.1.267). Catalysed by 1-deoxy-D-xylulose-5-phosphate reductoisomerase: dxr (Mal65_05040).
(3) 2-C-Methyl-D-erythritol 4-phosphate <=> 4-(Cytidine 5'-diphospho)-2-C-methyl-D-erythritol. 2-C-Methyl-D-erythritol 4-phosphate + CTP <=> 4-(Cytidine 5'-diphospho)-2-C-methyl-D-erythritol + Diphosphate (R05633, EC 2.7.7.60). Catalysed by 2-C-methyl-D-erythritol 4-phosphate cytidylyltransferase: ispD (Mal65_09340).
